AGORA2 Salmonella enterica subsp enterica serovar Hartford str 06 0676: Histidine metabolism
Organism: Salmonella enterica subsp enterica serovar Hartford str 06 0676
19 reactions and 28 genes.

1. ATP phosphoribosyltransferase (ATPPRT), EC 2.4.2.17
   ATP + 5-Phospho-alpha-D-ribose 1-diphosphate => Diphosphate + 1-(5-Phosphoribosyl)-ATP  (cytosol)
   Genes: 1212557.4.2349_1.peg

2. phosphoribosyl-ATP pyrophosphatase (PRATPP), EC 3.6.1.31
   Water + 1-(5-Phosphoribosyl)-ATP => proton + Diphosphate + 1-(5-Phosphoribosyl)-AMP  (cytosol)
   Genes: 1212557.4.2356_5_4.peg

3. phosphoribosyl-AMP cyclohydrolase (PRAMPC), EC 3.5.4.19
   Water + 1-(5-Phosphoribosyl)-AMP => 1-(5-Phosphoribosyl)-5-[(5-phosphoribosylamino)methylideneamino]imidazole-4-carboxamide  (cytosol)
   Genes: 1212557.4.2356_5_4.peg

4. 1-(5-phosphoribosyl)-5-[(5-phosphoribosylamino)methylideneamino)imidazole-4-carboxamide isomerase (PRMICI), EC 5.3.1.16
   1-(5-Phosphoribosyl)-5-[(5-phosphoribosylamino)methylideneamino]imidazole-4-carboxamide <=> 5-[(5-phospho-1-deoxyribulos-1-ylamino)methylideneamino]-1-(5-phosphoribosyl)imidazole-4-carboxamide  (cytosol)
   Genes: 1212557.4.2354_6.peg

5. Imidazole-glycerol-3-phosphate synthase (IG3PS), EC 2.4.2.-
   L-glutamine + 5-[(5-phospho-1-deoxyribulos-1-ylamino)methylideneamino]-1-(5-phosphoribosyl)imidazole-4-carboxamide => 5-Amino-1-(5-Phospho-D-ribosyl)imidazole-4-carboxamide + D-erythro-1-(Imidazol-4-yl)glycerol 3-phosphate + L-glutamate + proton  (cytosol)
   Genes: 1212557.4.2353_7.peg

6. imidazoleglycerol-phosphate dehydratase (IGPDH), EC 4.2.1.19
   D-erythro-1-(Imidazol-4-yl)glycerol 3-phosphate => Water + 3-(Imidazol-4-yl)-2-oxopropyl phosphate  (cytosol)
   Genes: 1212557.4.2352_11_8.peg

7. Histidinol-phosphate aminotransferase (EC 2.6.1.9) (HSTPTr)
   2-Oxoglutarate + L-Histidinol phosphate <=> L-glutamate + 3-(Imidazol-4-yl)-2-oxopropyl phosphate  (cytosol)
   Genes: 1212557.4.2351_9.peg

8. histidinol-phosphatase (HISTP), EC 3.1.3.15
   Water + L-Histidinol phosphate => L-Histidinol + hydrogenphosphate  (cytosol)
   Genes: 1212557.4.2352_11_8.peg

9. histidinol dehydrogenase (HISTD), EC 1.1.1.23
   Water + L-Histidinol + 2 Nicotinamide adenine dinucleotide => 3 proton + L-histidine + 2 Nicotinamide adenine dinucleotide - reduced  (cytosol)
   Genes: 1212557.4.2350_15.peg

10. Histidase (HISD), EC 4.3.1.3
   L-histidine => Ammonium + Urocanate  (cytosol)
   Genes: B387_RS0109810 or WP_001095247.1

11. Urocanase (URCN), EC 4.2.1.49
   Water + Urocanate => 4-Imidazolone-5-propanoate  (cytosol)
   Genes: WP_001115212.1 or B387_RS0109815

12. Imidazolonepropionase (IZPN), EC 3.5.2.7
   4-Imidazolone-5-propanoate + Water => N-Formimidoyl-L-glutamate + proton  (cytosol)
   Genes: WP_001249470.1 or B387_RS0109830

13. formimidoylglutamase (FGLU), EC 3.5.3.8
   N-Formimidoyl-L-glutamate + Water + proton => Formamide + L-glutamate  (cytosol)
   Genes: B387_RS0109825 or B387_RS0122490

14. Histidine Decarboxylase (HISDC), EC 4.1.1.22, 4.1.1.28
   proton + L-histidine => Carbon dioxide + Histamine  (cytosol)
   Genes: B387_RS0123495 or WP_001005548.1

15. L-histidinol:NAD+ oxidoreductase (HISTDOX)
   L-Histidinol + Nicotinamide adenine dinucleotide <=> proton + L-Histidinal + Nicotinamide adenine dinucleotide - reduced  (cytosol)
   Genes: (WP_000009619.1 or B387_RS0111625) or (B387_RS0111625 or WP_000009619.1)

16. L-histidinal:NAD+ oxidoreductase (HISTLOX)
   Water + L-Histidinal + Nicotinamide adenine dinucleotide => 2 proton + L-histidine + Nicotinamide adenine dinucleotide - reduced  (cytosol)
   Genes: (WP_000009619.1 or B387_RS0111625) or (WP_000009619.1 or B387_RS0111625)

17. Imidazole Acetaldeyde Dehydrogenase (IMACTD), EC 1.2.1.3
   Water + imidazole-4-acetaldehyde + Nicotinamide adenine dinucleotide => 2 proton + imidazol-4-ylacetate + Nicotinamide adenine dinucleotide - reduced  (cytosol)
   Genes: WP_001097671.1 or WP_001075643.1 or WP_000183988.1 or B387_RS0110860 or WP_000153505.1

18. iad[c] amidohydrolase (INHINDH), EC 3.5.1.4
   Water + Indole-3-acetamide => indole-3-acetate + Ammonium  (cytosol)
   Genes: B387_RS0120520 or B387_RS0104580

19. N-Formyl-L-aspartate amidohydrolase (NFASPAH)
   Water + N-Formyl-L-aspartate <=> L-aspartate + Formate  (cytosol)
   Genes: WP_000106467.1 or B387_RS0101370

Genes: 1212557.4.2349_1.peg, B387_RS0109825, B387_RS0122490, B387_RS0109810, WP_001095247.1, B387_RS0123495, WP_001005548.1, 1212557.4.2350_15.peg, WP_000009619.1, B387_RS0111625, 1212557.4.2352_11_8.peg, 1212557.4.2351_9.peg, 1212557.4.2353_7.peg, WP_001097671.1, WP_001075643.1, WP_000183988.1, B387_RS0110860, WP_000153505.1, B387_RS0120520, B387_RS0104580, WP_001249470.1, B387_RS0109830, WP_000106467.1, B387_RS0101370, 1212557.4.2356_5_4.peg, 1212557.4.2354_6.peg, WP_001115212.1, B387_RS0109815